EMBL GEMs Eikenella corrodens ATCC 23834: Pyruvate metabolism
Organism: Eikenella corrodens ATCC 23834
6 reactions and 7 genes.
The model file names no subsystems; reactions are grouped by the subsystem or pathway that their identifiers have in BiGG, VMH, KEGG or MetaCyc, so a group may be only a fragment of its pathway.

1. Acetate kinase, EC 2.7.2.15
   Acetate + ATP <-> Acetyl phosphate + ADP  (cytosol)
   Genes: CKV94_RS05275

2. Phosphotransacetylase, EC 2.3.1.8
   Acetyl-CoA + Phosphate <-> Acetyl phosphate + CoA  (cytosol)
   Genes: pta

3. D-Lactaldehyde NAD+ oxidoreductase (glutathione-formylating)
   Reduced glutathione + D-Lactaldehyde + NAD+ <-> H+ + (R)-S-Lactoylglutathione + NADH  (cytosol)
   Genes: WP_035580077.1

4. Pyruvate formate lyase, EC 2.3.1.54
   CoA + Pyruvate -> Acetyl-CoA + Formate  (cytosol)
   Genes: pflB or grcA or (pflA and pflB) or (pflA and grcA) or (pflA and pflB and grcA)

5. Alcohol dehydrogenase  reverse rxn  acetaldehyde   ethanol, EC 1.1.1.71
   Acetaldehyde + H+ + NADH -> Ethanol + NAD+  (cytosol)
   Genes: adhP

6. Alcohol dehydrogenase (ethanol), EC 1.1.1.71
   Ethanol + NAD+ <-> Acetaldehyde + H+ + NADH  (cytosol)
   Genes: adhP